Path2Models BMID000000142586: Biosynthesis of ansamycins
Organism: Brucella melitensis (strain M28)
1 reaction and 1 gene.
The model assigns no subsystems; reactions are grouped by the KEGG pathway of their KEGG reaction, so a group may be only a fragment of its pathway. Arrows are two-way because the pipeline did not curate directions.

1. sedoheptulose-7-phosphate:D-glyceraldehyde-3-phosphate glycolaldehydetransferase, EC 2.2.1.-, 2.2.1.1
   sedoheptulose 7-phosphate(2-) + 1-deoxy-1-imino-D-erythrose 4-phosphate ⇌ 3-amino-3-deoxy-D-fructose 6-phosphate + D-ribose 5-phosphate  (intracellular)
   Genes: BM28_A1728